# Biosynthesis of secondary metabolites - Parvicella tangerina (part 2 of 2)
KEGG pathway ptan01110
Organism: Parvicella tangerina (Prokaryotes > Bacteria > Bacteroidota > Parvicella)
The steps and any description are KEGG's general ones. This genome's genes are matched to them by orthology.
Only part of this genome's gene assignments is listed here.

## Further reactions
- ADP-glucose <=> Amylose. ADP-glucose + Amylose <=> ADP + Amylose (R02421, EC 2.4.1.21). Catalysed by starch synthase: glgA (CRYO30217_03384).
- L-Serine <=> O-Acetyl-L-serine. L-Serine + Acetyl-CoA <=> O-Acetyl-L-serine + CoA (R00586, EC 2.3.1.30). Catalysed by serine O-acetyltransferase: CRYO30217_01638.
- Ammonia <=> L-Glutamine. ATP + L-Glutamate + Ammonia <=> ADP + Orthophosphate + L-Glutamine (R00253, EC 6.3.1.2). Catalysed by glutamine synthetase: glnA (CRYO30217_00577).
- L-Glutamine <=> Carbamoyl phosphate. 2 ATP + L-Glutamine + HCO3- + H2O <=> 2 ADP + Orthophosphate + L-Glutamate + Carbamoyl phosphate (R00575, EC 6.3.5.5). Catalysed by carbamoyl-phosphate synthase large subunit: carB (CRYO30217_02500); carbamoyl-phosphate synthase small subunit: carA (CRYO30217_00883).
- alpha-Carotene <=> Zeinoxanthin. alpha-Carotene + 2 Reduced ferredoxin + H+ + Oxygen <=> Zeinoxanthin + 2 Oxidized ferredoxin + H2O (R07530, EC 1.14.15.24). Catalysed by beta-carotene 3-hydroxylase: CRYO30217_03156.
- Canthaxanthin <=> Phoenicoxanthin. Canthaxanthin + 2 Reduced ferredoxin + H+ + Oxygen <=> Phoenicoxanthin + 2 Oxidized ferredoxin + H2O (R07568, EC 1.14.15.24). Catalysed by beta-carotene 3-hydroxylase: CRYO30217_03156.
- Phoenicoxanthin <=> Astaxanthin. Phoenicoxanthin + 2 Reduced ferredoxin + H+ + Oxygen <=> Astaxanthin + 2 Oxidized ferredoxin + H2O (R07572, EC 1.14.15.24). Catalysed by beta-carotene 3-hydroxylase: CRYO30217_03156.
- Chorismate <=> Prephenate (R01715, EC 5.4.99.5). Catalysed by chorismate mutase: kdsA_2 (CRYO30217_03401).
- Phenylpyruvate <=> L-Phenylalanine. L-Phenylalanine + 2-Oxoglutarate <=> Phenylpyruvate + L-Glutamate (R00694, EC 2.6.1.1, 2.6.1.9). Catalysed by aspartate aminotransferase: aspC (CRYO30217_01672), CRYO30217_02512; histidinol-phosphate aminotransferase: hisC.
- trans,trans-Farnesyl diphosphate <=> di-trans,poly-cis-Undecaprenyl diphosphate. trans,trans-Farnesyl diphosphate + 8 Isopentenyl diphosphate <=> di-trans,poly-cis-Undecaprenyl diphosphate + 8 Diphosphate (R06447, EC 2.5.1.31). Catalysed by undecaprenyl diphosphate synthase: uppS (CRYO30217_01162).
- Acyl-carrier protein + Malonyl-CoA <=> Malonyl-[acyl-carrier protein]. Malonyl-CoA + Acyl-carrier protein <=> CoA + Malonyl-[acyl-carrier protein] (R01626, EC 2.3.1.39). Catalysed by [acyl-carrier-protein] S-malonyltransferase: fabD (CRYO30217_00918).
- Acetyl-CoA <=> Malonyl-CoA. ATP + Acetyl-CoA + HCO3- <=> ADP + Orthophosphate + Malonyl-CoA (R00742, EC 6.4.1.2). Catalysed by acetyl-CoA carboxylase, biotin carboxylase subunit: accC (CRYO30217_03144); acetyl-CoA carboxylase carboxyl transferase subunit alpha: accA (CRYO30217_02129); acetyl-CoA carboxylase carboxyl transferase subunit beta: accD (CRYO30217_00668); acetyl-CoA carboxylase biotin carboxyl carrier protein: accB (CRYO30217_03145).
- Acetaldehyde <=> Acetate. Acetaldehyde + NAD+ + H2O <=> Acetate + NADH + H+ (R00710, EC 1.2.1.3). Catalysed by aldehyde dehydrogenase (NAD+): aldB (CRYO30217_00716), gucD (CRYO30217_00718), alkH (CRYO30217_02669).
- Acetate <=> Acetyl-CoA. ATP + Acetate + CoA <=> AMP + Diphosphate + Acetyl-CoA (R00235, EC 6.2.1.1). Catalysed by acetyl-CoA synthetase: acsA (CRYO30217_03454).
- Propanoyl-CoA + Acetyl-CoA <=> 2-Methylacetoacetyl-CoA. Propanoyl-CoA + Acetyl-CoA <=> CoA + 2-Methylacetoacetyl-CoA (R00927, EC 2.3.1.16). Catalysed by acetyl-CoA acyltransferase: fadA.
- Malonyl-CoA <=> Dodecanoyl-[acyl-carrier protein]. Malonyl-CoA + Acetyl-CoA <=> Dodecanoyl-[acyl-carrier protein] (R11671). Catalysed by 3-oxoacyl-[acyl-carrier protein] reductase: fabG_2 (CRYO30217_01291), baiA (CRYO30217_01620), actIII (CRYO30217_03088); enoyl-[acyl-carrier protein] reductase I: fabI (CRYO30217_01826); [acyl-carrier-protein] S-malonyltransferase: fabD.
- L-Aspartate <=> Oxaloacetate. L-Aspartate + 2-Oxoglutarate <=> Oxaloacetate + L-Glutamate (R00355, EC 2.6.1.1). Catalysed by aspartate aminotransferase: aspC, CRYO30217_02512.
- Oxaloacetate <=> Phosphoenolpyruvate. ATP + Oxaloacetate <=> ADP + Phosphoenolpyruvate + CO2 (R00341, EC 4.1.1.49). Catalysed by phosphoenolpyruvate carboxykinase (ATP): pckA (CRYO30217_00946).
- Pyruvate <=> Phosphoenolpyruvate. ATP + Pyruvate <=> ADP + Phosphoenolpyruvate (R00200, EC 2.7.1.40). Catalysed by pyruvate kinase: pyk (CRYO30217_00472).
- Pyruvate <=> Acetyl-CoA. Pyruvate + CoA + NAD+ <=> Acetyl-CoA + CO2 + NADH + H+ (R00209, EC 1.2.1.104). Catalysed by pyruvate dehydrogenase E1 component subunit alpha: acoA (CRYO30217_01222); pyruvate dehydrogenase E1 component subunit beta: bfmBAB (CRYO30217_00202); dihydrolipoyl dehydrogenase: lpd_1, lpd_2; pyruvate dehydrogenase E2 component (dihydrolipoyllysine-residue acetyltransferase): pdhC (CRYO30217_01223).
- L-Tyrosine <=> 3-(4-Hydroxyphenyl)pyruvate. L-Tyrosine + 2-Oxoglutarate <=> 3-(4-Hydroxyphenyl)pyruvate + L-Glutamate (R00734, EC 2.6.1.1, 2.6.1.9). Catalysed by aspartate aminotransferase: aspC, CRYO30217_02512; histidinol-phosphate aminotransferase: hisC.
- Dimethylallyl diphosphate <=> tRNA containing 6-isopentenyladenosine. Dimethylallyl diphosphate + tRNA adenine <=> Diphosphate + tRNA containing 6-isopentenyladenosine (R01122, EC 2.5.1.75). Catalysed by tRNA dimethylallyltransferase: miaA (CRYO30217_00892).
- L-Valine <=> 3-Methyl-2-oxobutanoic acid. L-Valine + H2O + NAD+ <=> 3-Methyl-2-oxobutanoic acid + Ammonia + NADH + H+ (R01434, EC 1.4.1.9). Catalysed by leucine dehydrogenase: ldh (CRYO30217_01447).
- L-Isoleucine <=> (S)-3-Methyl-2-oxopentanoic acid. L-Isoleucine + NAD+ + H2O <=> (S)-3-Methyl-2-oxopentanoic acid + Ammonia + NADH + H+ (R02196, EC 1.4.1.9). Catalysed by leucine dehydrogenase: ldh.
- 2-Oxoglutarate <=> Succinyl-CoA. 2-Oxoglutarate + CoA + NAD+ <=> Succinyl-CoA + CO2 + NADH + H+ (R08549, EC 1.2.1.105). Catalysed by 2-oxoglutarate dehydrogenase E1 component: sucA (CRYO30217_03377); dihydrolipoyl dehydrogenase: lpd_1, lpd_2; 2-oxoglutarate dehydrogenase E2 component (dihydrolipoamide succinyltransferase): aceF (CRYO30217_02521), sucB (CRYO30217_03376).
- Uroporphyrinogen I <=> Coproporphyrinogen I. Uroporphyrinogen I <=> Coproporphyrinogen I + 4 CO2 (R04972, EC 4.1.1.37). Catalysed by uroporphyrinogen decarboxylase: hemE.
- Heme <=> Heme O. Heme + H2O + trans,trans-Farnesyl diphosphate <=> Heme O + Diphosphate (R07411, EC 2.5.1.141). Catalysed by heme o synthase: cyoE (CRYO30217_00492).
- 3-Phospho-D-glycerate <=> 3-Phospho-D-glyceroyl phosphate. ATP + 3-Phospho-D-glycerate <=> ADP + 3-Phospho-D-glyceroyl phosphate (R01512, EC 2.7.2.3). Catalysed by phosphoglycerate kinase: pgk (CRYO30217_02181).
- 3-Phospho-D-glycerate <=> 3-Phosphonooxypyruvate. 3-Phospho-D-glycerate + NAD+ <=> 3-Phosphonooxypyruvate + NADH + H+ (R01513, EC 1.1.1.95). Catalysed by D-3-phosphoglycerate dehydrogenase / 2-oxoglutarate reductase: CRYO30217_00210, CRYO30217_02269.
- L-Serine <=> Pyruvate. L-Serine <=> Pyruvate + Ammonia (R00220, EC 4.3.1.19). Catalysed by threonine dehydratase: ilvA (CRYO30217_00368).
- O-Phospho-L-serine <=> 3-Phosphonooxypyruvate. O-Phospho-L-serine + 2-Oxoglutarate <=> 3-Phosphonooxypyruvate + L-Glutamate (R04173, EC 2.6.1.52). Catalysed by phosphoserine aminotransferase: serC (CRYO30217_02268).
- L-Serine <=> L-Cysteine. L-Serine + Hydrogen sulfide <=> L-Cysteine + H2O (R00891, EC 4.2.1.22). Catalysed by cystathionine beta-synthase: cbs (CRYO30217_01736).
- L-Serine <=> L-Cystathionine. L-Serine + L-Homocysteine <=> L-Cystathionine + H2O (R01290, EC 4.2.1.22). Catalysed by cystathionine beta-synthase: cbs.
- L-Cystathionine <=> L-Homocysteine. L-Cystathionine + H2O <=> L-Homocysteine + Ammonia + Pyruvate (R01286, EC 4.4.1.13). Catalysed by cysteine-S-conjugate beta-lyase: metC (CRYO30217_02421).
- L-Homocysteine <=> L-Methionine. 5-Methyltetrahydrofolate + L-Homocysteine <=> Tetrahydrofolate + L-Methionine (R00946, EC 2.1.1.13). Catalysed by 5-methyltetrahydrofolate--homocysteine methyltransferase: metH_2 (CRYO30217_00358).
- 2-Oxo-5-methylthiopentanoic acid <=> Homomethionine. 2-Oxo-5-methylthiopentanoic acid + L-Amino acid <=> Homomethionine + 2-Oxo acid (R08622, EC 2.6.1.-). Catalysed by branched-chain amino acid aminotransferase: ilvE, ilvK.
- 2-Phospho-D-glycerate <=> Phosphoenolpyruvate. 2-Phospho-D-glycerate <=> Phosphoenolpyruvate + H2O (R00658, EC 4.2.1.11). Catalysed by enolase 1/2/3: eno (CRYO30217_00884).
- 2-Phospho-D-glycerate <=> 3-Phospho-D-glycerate (R01518, EC 5.4.2.12). Catalysed by 2,3-bisphosphoglycerate-independent phosphoglycerate mutase: gpmI (CRYO30217_03506).
- Ammonia <=> L-Glutamine. L-Glutamine + H2O <=> L-Glutamate + Ammonia (R00256, EC 3.5.1.2, 6.3.5.5). Catalysed by carbamoyl-phosphate synthase large subunit: carB; carbamoyl-phosphate synthase small subunit: carA; phosphoribosylformylglycinamidine synthase subunit PurQ / glutaminase: purQ (CRYO30217_00707).
- L-Proline <=> (S)-1-Pyrroline-5-carboxylate. L-Proline + NAD+ <=> (S)-1-Pyrroline-5-carboxylate + NADH + H+ (R01248, EC 1.5.1.2). Catalysed by pyrroline-5-carboxylate reductase: proC (CRYO30217_03125).
- L-Proline <=> (S)-1-Pyrroline-5-carboxylate. L-Proline + NADP+ <=> (S)-1-Pyrroline-5-carboxylate + NADPH + H+ (R01251, EC 1.5.1.2). Catalysed by pyrroline-5-carboxylate reductase: proC.
- L-Proline <=> (S)-1-Pyrroline-5-carboxylate. L-Proline + Quinone <=> (S)-1-Pyrroline-5-carboxylate + Hydroquinone (R01253, EC 1.5.5.2). Catalysed by proline dehydrogenase: CRYO30217_00539.
- ATP + Glycerol <=> ADP + sn-Glycerol 3-phosphate (R00847, EC 2.7.1.30). Catalysed by glycerol kinase: glpK (CRYO30217_01109).
- Links D-Glyceraldehyde and D-Glycerate. D-Glyceraldehyde + NAD+ + H2O <=> D-Glycerate + NADH + H+ (R01752, EC 1.2.1.3). Catalysed by aldehyde dehydrogenase (NAD+): aldB, gucD, alkH.
- Phosphatidylserine <=> Phosphatidylethanolamine. Phosphatidylserine <=> Phosphatidylethanolamine + CO2 (R02055, EC 4.1.1.65). Catalysed by phosphatidylserine decarboxylase: psd (CRYO30217_01080).
- Phosphatidate <=> CDP-diacylglycerol. CTP + Phosphatidate <=> Diphosphate + CDP-diacylglycerol (R01799, EC 2.7.7.41). Catalysed by phosphatidate cytidylyltransferase: CRYO30217_03106.
- ADP <=> ATP. ATP + NDP <=> ADP + Nucleoside triphosphate (R00331, EC 2.7.4.6). Catalysed by nucleoside-diphosphate kinase: ndk (CRYO30217_00804).
- L-Ornithine <=> L-Glutamate 5-semialdehyde. L-Ornithine + 2-Oxoglutarate <=> L-Glutamate 5-semialdehyde + L-Glutamate (R00667, EC 2.6.1.13). Catalysed by ornithine--oxo-acid transaminase: rocD_2 (CRYO30217_00744).
- sn-Glycerol 3-phosphate <=> Glycerone phosphate. sn-Glycerol 3-phosphate + NAD+ <=> Glycerone phosphate + NADH + H+ (R00842, EC 1.1.1.94). Catalysed by glycerol-3-phosphate dehydrogenase (NAD(P)+): gpsA (CRYO30217_00015).
- sn-Glycerol 3-phosphate <=> Glycerone phosphate. sn-Glycerol 3-phosphate + NADP+ <=> Glycerone phosphate + NADPH + H+ (R00844, EC 1.1.1.94). Catalysed by glycerol-3-phosphate dehydrogenase (NAD(P)+): gpsA.
- sn-Glycerol 3-phosphate <=> Glycerone phosphate. sn-Glycerol 3-phosphate + FAD <=> Glycerone phosphate + FADH2 (R00848, EC 1.1.5.3). Catalysed by glycerol-3-phosphate dehydrogenase: glpD (CRYO30217_01746).
- sn-Glycerol 3-phosphate <=> 1-Acyl-sn-glycerol 3-phosphate. Acyl phosphate + sn-Glycerol 3-phosphate <=> 1-Acyl-sn-glycerol 3-phosphate + Orthophosphate (R12241, EC 2.3.1.275). Catalysed by acyl phosphate:glycerol-3-phosphate acyltransferase: plsY (CRYO30217_02467).
- D-Ribulose 5-phosphate <=> D-Xylulose 5-phosphate (R01529, EC 5.1.3.1). Catalysed by ribulose-phosphate 3-epimerase: rpe (CRYO30217_01254).
- 2-Polyprenyl-6-methoxy-1,4-benzoquinone <=> 2-Polyprenyl-3-methyl-6-methoxy-1,4-benzoquinone. 2-Polyprenyl-6-methoxy-1,4-benzoquinone + S-Adenosyl-L-methionine <=> 2-Polyprenyl-3-methyl-6-methoxy-1,4-benzoquinone + S-Adenosyl-L-homocysteine (R08774). Catalysed by demethylmenaquinone methyltransferase / 2-methoxy-6-polyprenyl-1,4-benzoquinol methylase: menG.
- D-Fructose 6-phosphate <=> D-Fructose 1,6-bisphosphate. ATP + D-Fructose 6-phosphate <=> ADP + D-Fructose 1,6-bisphosphate (R00756, EC 2.7.1.11). Catalysed by 6-phosphofructokinase 1: pfkA (CRYO30217_01128).
- D-Fructose 1,6-bisphosphate <=> Glycerone phosphate + D-Glyceraldehyde 3-phosphate (R01068, EC 4.1.2.13). Catalysed by fructose-bisphosphate aldolase, class I: fbaB (CRYO30217_00667).
- D-Glyceraldehyde 3-phosphate <=> Glycerone phosphate (R01015, EC 5.3.1.1). Catalysed by triosephosphate isomerase (TIM): tpiA (CRYO30217_02470).
- D-Glyceraldehyde 3-phosphate <=> 3-Phospho-D-glyceroyl phosphate. D-Glyceraldehyde 3-phosphate + Orthophosphate + NAD+ <=> 3-Phospho-D-glyceroyl phosphate + NADH + H+ (R01061, EC 1.2.1.12). Catalysed by glyceraldehyde 3-phosphate dehydrogenase (phosphorylating): gap (CRYO30217_02484), gap2 (CRYO30217_02555).
- D-Glyceraldehyde 3-phosphate + D-Fructose 6-phosphate <=> D-Erythrose 4-phosphate + D-Xylulose 5-phosphate. D-Fructose 6-phosphate + D-Glyceraldehyde 3-phosphate <=> D-Erythrose 4-phosphate + D-Xylulose 5-phosphate (R01067, EC 2.2.1.1). Catalysed by transketolase: aptB (CRYO30217_03533), aptA (CRYO30217_03535).
- D-Glyceraldehyde 3-phosphate + Sedoheptulose 7-phosphate <=> D-Xylulose 5-phosphate + D-Ribose 5-phosphate. Sedoheptulose 7-phosphate + D-Glyceraldehyde 3-phosphate <=> D-Ribose 5-phosphate + D-Xylulose 5-phosphate (R01641, EC 2.2.1.1). Catalysed by transketolase: aptB, aptA.
- D-Ribose 5-phosphate <=> 5-Phospho-alpha-D-ribose 1-diphosphate. ATP + D-Ribose 5-phosphate <=> AMP + 5-Phospho-alpha-D-ribose 1-diphosphate (R01049, EC 2.7.6.1). Catalysed by ribose-phosphate pyrophosphokinase: prs (CRYO30217_00723).
- D-Ribose 5-phosphate <=> D-Ribulose 5-phosphate (R01056, EC 5.3.1.6). Catalysed by ribose 5-phosphate isomerase B: rpiB (CRYO30217_00001).
- D-Glyceraldehyde 3-phosphate + Sedoheptulose 7-phosphate <=> D-Erythrose 4-phosphate + D-Fructose 6-phosphate. Sedoheptulose 7-phosphate + D-Glyceraldehyde 3-phosphate <=> D-Erythrose 4-phosphate + D-Fructose 6-phosphate (R08575, EC 2.2.1.2). Catalysed by transaldolase: tal_1 (CRYO30217_01359).
- D-Fructose 6-phosphate <=> D-Fructose 1,6-bisphosphate. D-Fructose 1,6-bisphosphate + H2O <=> D-Fructose 6-phosphate + Orthophosphate (R00762, EC 3.1.3.11). Catalysed by fructose-1,6-bisphosphatase I: fbp (CRYO30217_00049).
- 2-Oxoadipate <=> Glutaryl-CoA. 2-Oxoadipate + CoA + NAD+ <=> Glutaryl-CoA + CO2 + NADH + H+ (R01933, EC 1.2.1.-). Catalysed by dihydrolipoyl dehydrogenase: lpd_1, lpd_2; 2-oxoglutarate dehydrogenase E2 component (dihydrolipoamide succinyltransferase): aceF, sucB.
- Glutaryl-CoA <=> Crotonoyl-CoA. Glutaryl-CoA + Electron-transferring flavoprotein <=> Crotonoyl-CoA + Reduced electron-transferring flavoprotein + CO2 (R02488, EC 1.3.8.6). Catalysed by glutaryl-CoA dehydrogenase: mmgC_2 (CRYO30217_02940).
- Indole <=> L-Tryptophan. L-Serine + Indole <=> L-Tryptophan + H2O (R00674, EC 4.2.1.20). Catalysed by tryptophan synthase alpha chain: trpA; tryptophan synthase beta chain: trpB.
- L-Arginine <=> Agmatine. L-Arginine <=> Agmatine + CO2 (R00566, EC 4.1.1.19). Catalysed by arginine decarboxylase: speA (CRYO30217_01698).
- Agmatine <=> Putrescine. Agmatine + H2O <=> Putrescine + Urea (R01157, EC 3.5.3.11). Catalysed by agmatinase: CRYO30217_01941.
- Propanoyl-CoA <=> (S)-Methylmalonyl-CoA. ATP + Propanoyl-CoA + HCO3- <=> ADP + Orthophosphate + (S)-Methylmalonyl-CoA (R01859, EC 6.4.1.3). Catalysed by propionyl-CoA carboxylase beta subunit: pccB (CRYO30217_00332).
- Isocitrate <=> Oxalosuccinate. Isocitrate + NADP+ <=> Oxalosuccinate + NADPH + H+ (R01899, EC 1.1.1.42). Catalysed by isocitrate dehydrogenase: icd2 (CRYO30217_03179).
- Oxalosuccinate <=> 2-Oxoglutarate. Oxalosuccinate <=> 2-Oxoglutarate + CO2 (R00268, EC 1.1.1.42). Catalysed by isocitrate dehydrogenase: icd2.
- (S)-Malate <=> Fumarate. (S)-Malate <=> Fumarate + H2O (R01082, EC 4.2.1.2). Catalysed by fumarate hydratase, class II: fumC (CRYO30217_00639).
- 1D-myo-Inositol 3-phosphate <=> myo-Inositol. 1D-myo-Inositol 3-phosphate + H2O <=> myo-Inositol + Orthophosphate (R01187, EC 3.1.3.25). Catalysed by myo-inositol-1(or 4)-monophosphatase: suhB (CRYO30217_00616).
- L-Homoserine <=> O-Succinyl-L-homoserine. Succinyl-CoA + L-Homoserine <=> CoA + O-Succinyl-L-homoserine (R01777, EC 2.3.1.46). Catalysed by homoserine O-acetyltransferase/O-succinyltransferase: metXA (CRYO30217_00351).
- Succinate <=> Succinyl-CoA. ATP + Succinate + CoA <=> ADP + Orthophosphate + Succinyl-CoA (R00405, EC 6.2.1.5). Catalysed by succinyl-CoA synthetase alpha subunit: sucD (CRYO30217_01149); succinyl-CoA synthetase beta subunit: sucC (CRYO30217_01881).
- Succinate <=> Fumarate. Quinone + Succinate <=> Hydroquinone + Fumarate (R02164, EC 1.3.5.1). Catalysed by succinate dehydrogenase flavoprotein subunit: frdA (CRYO30217_02955); succinate dehydrogenase iron-sulfur subunit: frdB (CRYO30217_02957).
- L-Threonine <=> Glycine. L-Threonine <=> Glycine + Acetaldehyde (R00751, EC 4.1.2.48). Catalysed by threonine aldolase: ltaA (CRYO30217_00055).
- L-Threonine <=> 2-Oxobutanoate. L-Threonine <=> 2-Oxobutanoate + Ammonia (R00996, EC 4.3.1.19). Catalysed by threonine dehydratase: ilvA.
- Links Echinenone and 3'-Hydroxyechinenone. Echinenone + 2 Reduced ferredoxin + H+ + Oxygen <=> 3'-Hydroxyechinenone + 2 Oxidized ferredoxin + H2O (R07561, EC 1.14.15.24). Catalysed by beta-carotene 3-hydroxylase: CRYO30217_03156.
- Links 3'-Hydroxyechinenone and Adonixanthin. 3'-Hydroxyechinenone + 2 Reduced ferredoxin + H+ + Oxygen <=> Adonixanthin + 2 Oxidized ferredoxin + H2O (R07569, EC 1.14.15.24). Catalysed by beta-carotene 3-hydroxylase: CRYO30217_03156.
- Echinenone <=> 3-Hydroxyechinenone. Echinenone + 2 Reduced ferredoxin + H+ + Oxygen <=> 3-Hydroxyechinenone + 2 Oxidized ferredoxin + H2O (R07562, EC 1.14.15.24). Catalysed by beta-carotene 3-hydroxylase: CRYO30217_03156.
- 3-Hydroxyechinenone <=> Adonixanthin. 3-Hydroxyechinenone + 2 Reduced ferredoxin + H+ + Oxygen <=> Adonixanthin + 2 Oxidized ferredoxin + H2O (R07570, EC 1.14.15.24). Catalysed by beta-carotene 3-hydroxylase: CRYO30217_03156.
- Fe-coproporphyrin III <=> Coproporphyrin III. Fe-coproporphyrin III + 2 H+ <=> Coproporphyrin III + Fe2+ (R11329, EC 4.99.1.9). Catalysed by protoporphyrin/coproporphyrin ferrochelatase: hemH.
- Aminofructose 6-phosphate <=> Iminoerythrose 4-phosphate. Aminofructose 6-phosphate + D-Ribose 5-phosphate <=> Iminoerythrose 4-phosphate + Sedoheptulose 7-phosphate (R06590, EC 2.2.1.1). Catalysed by transketolase: aptB, aptA.
- AMP <=> ADP. ATP + AMP <=> 2 ADP (R00127, EC 2.7.4.3). Catalysed by adenylate kinase: adk (CRYO30217_01680).
- IMP <=> 1-(5'-Phosphoribosyl)-5-formamido-4-imidazolecarboxamide. IMP + H2O <=> 1-(5'-Phosphoribosyl)-5-formamido-4-imidazolecarboxamide (R01127, EC 3.5.4.10). Catalysed by phosphoribosylaminoimidazolecarboxamide formyltransferase / IMP cyclohydrolase: purH (CRYO30217_02417).
- IMP <=> Xanthosine 5'-phosphate. IMP + NAD+ + H2O <=> Xanthosine 5'-phosphate + NADH + H+ (R01130, EC 1.1.1.205). Catalysed by IMP dehydrogenase: guaB (CRYO30217_01184).
- Xanthosine 5'-phosphate <=> Xanthine. Xanthosine 5'-phosphate + Diphosphate <=> Xanthine + 5-Phospho-alpha-D-ribose 1-diphosphate (R02142, EC 2.4.2.8). Catalysed by hypoxanthine phosphoribosyltransferase: hpt (CRYO30217_01681).
- Xanthosine 5'-phosphate <=> Xanthosine. Xanthosine 5'-phosphate + H2O <=> Xanthosine + Orthophosphate (R02719, EC 3.1.3.5). Catalysed by 5'-nucleotidase: yfkN (CRYO30217_00396); 5'/3'-nucleotidase: surE (CRYO30217_02340).
- Xanthosine <=> Xanthine. Xanthosine + Orthophosphate <=> Xanthine + alpha-D-Ribose 1-phosphate (R02297, EC 2.4.2.1). Catalysed by purine-nucleoside phosphorylase: punA (CRYO30217_00533).
- L-Asparagine <=> L-Aspartate. L-Asparagine + H2O <=> L-Aspartate + Ammonia (R00485, EC 3.5.1.1). Catalysed by L-asparaginase: ansA (CRYO30217_00737).
- Sulfate <=> Adenylyl sulfate. ATP + Sulfate <=> Diphosphate + Adenylyl sulfate (R00529, EC 2.7.7.4). Catalysed by sulfate adenylyltransferase subunit 1: cysNC (CRYO30217_03113); sulfate adenylyltransferase subunit 2: cysD (CRYO30217_03111).
- 5-Phosphoribosylamine <=> 5-Phospho-alpha-D-ribose 1-diphosphate. 5-Phosphoribosylamine + Diphosphate + L-Glutamate <=> L-Glutamine + 5-Phospho-alpha-D-ribose 1-diphosphate + H2O (R01072, EC 2.4.2.14). Catalysed by amidophosphoribosyltransferase: purF (CRYO30217_03330).
- L-Leucine <=> 4-Methyl-2-oxopentanoate. L-Leucine + H2O + NAD+ <=> 4-Methyl-2-oxopentanoate + Ammonia + NADH + H+ (R01088, EC 1.4.1.9). Catalysed by leucine dehydrogenase: ldh.
- L-Leucine <=> 4-Methyl-2-oxopentanoate. L-Leucine + 2-Oxoglutarate <=> 4-Methyl-2-oxopentanoate + L-Glutamate (R01090, EC 2.6.1.42). Catalysed by branched-chain amino acid aminotransferase: ilvE, ilvK.
- (S)-3-Hydroxybutanoyl-CoA <=> Crotonoyl-CoA. (S)-3-Hydroxybutanoyl-CoA <=> Crotonoyl-CoA + H2O (R03026, EC 4.2.1.150). Catalysed by short-chain-enoyl-CoA hydratase: CRYO30217_00089.
- 5-Phosphoribosylamine <=> 5'-Phosphoribosylglycinamide. ATP + 5-Phosphoribosylamine + Glycine <=> ADP + Orthophosphate + 5'-Phosphoribosylglycinamide (R04144, EC 6.3.4.13). Catalysed by phosphoribosylamine---glycine ligase: purD (CRYO30217_01075).
- 5'-Phosphoribosylglycinamide <=> 5'-Phosphoribosyl-N-formylglycinamide. 10-Formyltetrahydrofolate + 5'-Phosphoribosylglycinamide <=> Tetrahydrofolate + 5'-Phosphoribosyl-N-formylglycinamide (R04325, EC 2.1.2.2). Catalysed by phosphoribosylglycinamide formyltransferase 1: purN (CRYO30217_00448).
- 5'-Phosphoribosyl-N-formylglycinamide <=> 2-(Formamido)-N1-(5'-phosphoribosyl)acetamidine. ATP + 5'-Phosphoribosyl-N-formylglycinamide + L-Glutamine + H2O <=> ADP + Orthophosphate + 2-(Formamido)-N1-(5'-phosphoribosyl)acetamidine + L-Glutamate (R04463, EC 6.3.5.3). Catalysed by phosphoribosylformylglycinamidine synthase subunit PurS: purS (CRYO30217_01088); phosphoribosylformylglycinamidine synthase subunit PurQ / glutaminase: purQ; phosphoribosylformylglycinamidine synthase subunit PurL: purL (CRYO30217_03177).
- 2-(Formamido)-N1-(5'-phosphoribosyl)acetamidine <=> Aminoimidazole ribotide. ATP + 2-(Formamido)-N1-(5'-phosphoribosyl)acetamidine <=> ADP + Orthophosphate + Aminoimidazole ribotide (R04208, EC 6.3.3.1). Catalysed by phosphoribosylformylglycinamidine cyclo-ligase: purM (CRYO30217_00579).
- Aminoimidazole ribotide <=> 5-Carboxyamino-1-(5-phospho-D-ribosyl)imidazole. ATP + Aminoimidazole ribotide + HCO3- <=> ADP + Orthophosphate + 5-Carboxyamino-1-(5-phospho-D-ribosyl)imidazole (R07404, EC 6.3.4.18). Catalysed by 5-(carboxyamino)imidazole ribonucleotide synthase: purK (CRYO30217_01229).
- 5-Carboxyamino-1-(5-phospho-D-ribosyl)imidazole <=> 1-(5-Phospho-D-ribosyl)-5-amino-4-imidazolecarboxylate (R07405, EC 5.4.99.18). Catalysed by 5-(carboxyamino)imidazole ribonucleotide mutase: purE (CRYO30217_01230).
- 1-(5-Phospho-D-ribosyl)-5-amino-4-imidazolecarboxylate <=> 1-(5'-Phosphoribosyl)-5-amino-4-(N-succinocarboxamide)-imidazole. ATP + 1-(5-Phospho-D-ribosyl)-5-amino-4-imidazolecarboxylate + L-Aspartate <=> ADP + Orthophosphate + 1-(5'-Phosphoribosyl)-5-amino-4-(N-succinocarboxamide)-imidazole (R04591, EC 6.3.2.6). Catalysed by phosphoribosylaminoimidazole-succinocarboxamide synthase: purC (CRYO30217_01147).
- 1-(5'-Phosphoribosyl)-5-amino-4-(N-succinocarboxamide)-imidazole <=> 1-(5'-Phosphoribosyl)-5-amino-4-imidazolecarboxamide. 1-(5'-Phosphoribosyl)-5-amino-4-(N-succinocarboxamide)-imidazole <=> Fumarate + 1-(5'-Phosphoribosyl)-5-amino-4-imidazolecarboxamide (R04559, EC 4.3.2.2). Catalysed by adenylosuccinate lyase: purB (CRYO30217_02720).
- 1-(5'-Phosphoribosyl)-5-amino-4-imidazolecarboxamide <=> 1-(5'-Phosphoribosyl)-5-formamido-4-imidazolecarboxamide. 10-Formyltetrahydrofolate + 1-(5'-Phosphoribosyl)-5-amino-4-imidazolecarboxamide <=> Tetrahydrofolate + 1-(5'-Phosphoribosyl)-5-formamido-4-imidazolecarboxamide (R04560, EC 2.1.2.3). Catalysed by phosphoribosylaminoimidazolecarboxamide formyltransferase / IMP cyclohydrolase: purH.
- 2-Octaprenyl-6-methoxy-1,4-benzoquinone <=> 2-Octaprenyl-3-methyl-6-methoxy-1,4-benzoquinone. 2-Octaprenyl-6-methoxy-1,4-benzoquinone + S-Adenosyl-L-methionine <=> 2-Octaprenyl-3-methyl-6-methoxy-1,4-benzoquinone + S-Adenosyl-L-homocysteine (R04990). Catalysed by demethylmenaquinone methyltransferase / 2-methoxy-6-polyprenyl-1,4-benzoquinol methylase: menG.
- (S)-3-Methyl-2-oxopentanoic acid + Enzyme N6-(lipoyl)lysine <=> [Dihydrolipoyllysine-residue (2-methylpropanoyl)transferase] S-(2-methylbutanoyl)dihydrolipoyllysine + CO2 (R04225, EC 1.2.4.4). Catalysed by 2-oxoisovalerate dehydrogenase E1 component: dxs_2 (CRYO30217_01226).
- Enzyme N6-(dihydrolipoyl)lysine + NAD+ <=> Enzyme N6-(lipoyl)lysine + NADH + H+ (R07618, EC 1.8.1.4). Catalysed by dihydrolipoyl dehydrogenase: lpd_1, lpd_2.

## Other genes on the map
- plsX (CRYO30217_03147): Phosphate acyltransferase [K03621; EC 2.3.1.274]

## Modules complete in this genome
- Valine/isoleucine biosynthesis, pyruvate => valine / 2-oxobutanoate => isoleucine (M00019)
- Tryptophan biosynthesis, chorismate => tryptophan (M00023)
- C10-C20 isoprenoid biosynthesis, bacteria (M00364)
- Histidine biosynthesis, PRPP => histidine (M00026)
- dTDP-L-Rha biosynthesis, Glc-1P => dTDP-L-Rha (M00793)

## Related pathways
- Glycolysis / Gluconeogenesis; Citrate cycle (TCA cycle); Pentose phosphate pathway; Ascorbate and aldarate metabolism; Ubiquinone and other terpenoid-quinone biosynthesis; Arginine biosynthesis; Purine metabolism; Alanine, aspartate and glutamate metabolism; Glycine, serine and threonine metabolism; Monobactam biosynthesis; Cysteine and methionine metabolism; Valine, leucine and isoleucine degradation; Valine, leucine and isoleucine biosynthesis; Lysine biosynthesis; Histidine metabolism; Tryptophan metabolism; Phenylalanine, tyrosine and tryptophan biosynthesis; Novobiocin biosynthesis; Cyanoamino acid metabolism; Streptomycin biosynthesis; Polyketide sugar unit biosynthesis; Acarbose and validamycin biosynthesis; Glycerophospholipid metabolism; alpha-Linolenic acid metabolism; Glyoxylate and dicarboxylate metabolism; Butanoate metabolism; Riboflavin metabolism; Pantothenate and CoA biosynthesis; Porphyrin metabolism; Terpenoid backbone biosynthesis; Carotenoid biosynthesis
